Pathway: Starch and sucrose metabolism - Aliarcobacter butzleri 7h1h
KEGG pathway abl00500
Organism: Aliarcobacter butzleri 7h1h (Prokaryotes > Bacteria > Campylobacterota > Aliarcobacter)
Genes are placed on KEGG's reference pathway by orthology. The organism may not use every step.
Class: Metabolism > Carbohydrate metabolism

## Reactions
* D-Glucose 1-phosphate => UDP-glucose. UTP + D-Glucose 1-phosphate <=> Diphosphate + UDP-glucose (R00289, EC 2.7.7.9). Catalysed by UTP--glucose-1-phosphate uridylyltransferase: galU (A7H1H_0823).
* D-Glucose 1-phosphate <=> D-Glucose 6-phosphate (R08639, EC 5.4.2.2). Catalysed by phosphomannomutase / phosphoglucomutase: A7H1H_0824, A7H1H_1701.
* D-Glucose 6-phosphate <=> D-Fructose 6-phosphate (R00771, EC 5.3.1.9). Catalysed by glucose-6-phosphate isomerase: pgi (A7H1H_0822).
